# De Novo Triacylglycerol Biosynthesis TG(16:1(9Z)/18:0/20:1(11Z)) (SMP0074255, PW075271)

Organism: Bos taurus
Category: Metabolic

## Steps
1. NADH + Dihydroxyacetone phosphate + Hydrogen Ion => NAD + Glycerol 3-phosphate; catalysed by Glycerol-3-phosphate dehydrogenase [NAD(+)], cytoplasmic (GPD1)
2. Palmitoleyl-CoA + Glycerol 3-phosphate => Coenzyme A + LPA(16:1(9Z)/0:0); catalysed by Dihydroxyacetone phosphate acyltransferase (GNPAT)
3. Transport: LPA(16:1(9Z)/0:0) [Mitochondrial Outer Membrane] => LPA(16:1(9Z)/0:0) [Endoplasmic Reticulum Membrane]
4. Stearoyl-CoA + LPA(16:1(9Z)/0:0) => Coenzyme A + PA(16:1(9Z)/18:0); catalysed by 1-acyl-sn-glycerol-3-phosphate acyltransferase alpha (AGPAT1)
5. PA(16:1(9Z)/18:0) + Water => Phosphate + DG(16:1(9Z)/18:0/0:0); catalysed by Lipin 1 (LPIN1)
6. Gondoyl-CoA + DG(16:1(9Z)/18:0/0:0) => Coenzyme A + TG(16:1(9Z)/18:0/20:1(11Z))[iso6]; catalysed by Diacylglycerol O-acyltransferase 1 (DGAT1)

## Linked pathways
Glycolysis via Dihydroxyacetone phosphate

## Proteins
Glycerol-3-phosphate dehydrogenase [NAD(+)], cytoplasmic (GPD1, Q5EA88); Dihydroxyacetone phosphate acyltransferase (GNPAT, A4IF87); Lipin 1 (LPIN1, E1BPE8); Diacylglycerol O-acyltransferase 1 (DGAT1, Q8MK44); 1-acyl-sn-glycerol-3-phosphate acyltransferase alpha (AGPAT1, Q95JH2)

## Metabolites
Coenzyme A; DG(16:1(9Z)/18:0/0:0); Dihydroxyacetone phosphate; Glycerol 3-phosphate; Gondoyl-CoA; Hydrogen Ion; LPA(16:1(9Z)/0:0); NAD; NADH; PA(16:1(9Z)/18:0); Palmitoleyl-CoA; Phosphate; Stearoyl-CoA; TG(16:1(9Z)/18:0/20:1(11Z))[iso6]; Water

## Summary
A triglyceride (TG, triacylglycerol, TAG, or triacylglyceride) is an ester derived from glycerol and three fatty acids. Triglycerides are the main constituents of body fat in humans and other animals, as well as vegetable fat. They are also present in the blood to enable the bidirectional transference of adipose fat and blood glucose from the liver, and are a major component of human skin oils (Wikipedia). De novo biosynthesis of triglycerides is also known as the phosphatidic acid pathway, and it is mainly associated with the liver and adipose tissue. All membrane-localized enzymes are coloured dark green in the image. First, dihydroxyacetone phosphate (or glycerone phosphate) from glycolysis is used by the cytosolic enzyme glycerol-3-phosphate dehydrogenase [NAD(+)] to synthesize sn-glycerol 3-phosphate. Second, the mitochondrial outer membrane enzyme glycerol-3-phosphate acyltransferase esterifies an acyl-group to the sn-1 position of sn-glycerol 3-phosphate to form 1-acyl-sn-glycerol 3-phosphate (lysophosphatidic acid or LPA). The next three steps are localized to the endoplasmic reticulum membrane. The enzyme 1-acyl-sn-glycerol-3-phosphate acyltransferase converts LPA into phosphatidic acid (1,2-diacyl-sn-glycerol 3-phosphate) by esterifying an acyl-group to the sn-2 position of the glycerol backbone. Next, magnesium-dependent phosphatidate phosphatase catalyzes the conversion of phosphatidic acid into diacylglycerol. Last, the enzyme diacylglycerol O-acyltransferase synthesizes triacylglycerol from diacylglycerol and a fatty acyl-CoA.